361854.0 (lanl/friendlyNets): Vitamin B6 metabolism
Organism: Bifidobacterium parmae
7 reactions and 6 genes.
The model file names no subsystems; reactions are grouped by the subsystem or pathway that their identifiers have in BiGG, VMH, KEGG or MetaCyc, so a group may be only a fragment of its pathway.

1. O-Phospho-4-hydroxy-L-threonine phospho-lyase (adding water) (rxn03446_c0), EC 4.2.3.1
   4-(Phosphonooxy)-threonine + H2O => 4-Hydroxy-L-threonine + Phosphate  (cytosol)
   Genes: WP_207764528.1

2. ATP:pyridoxine 5'-phosphotransferase (rxn01396_c0), EC 2.7.1.-, 2.7.1.35
   Pyridoxol + ATP => Pyridoxine phosphate + ADP + H+  (cytosol)
   Genes: WP_101622880.1

3. ATP:pyridoxal 5'-phosphotransferase (rxn01807_c0), EC 2.7.1.35
   PM + ATP => Pyridoxamine phosphate + ADP + H+  (cytosol)
   Genes: WP_101622880.1

4. Pyridoxal 5-phosphate synthase (rxn05144_c0)
   L-Glutamine + Glyceraldehyde3-phosphate + D-Ribulose5-phosphate => 3 H2O + Phosphate + Pyridoxal phosphate + L-Glutamate + H+  (cytosol)
   Genes: WP_101621905.1 or WP_101621906.1

5. pyridoxal-5'-phosphate phosphohydrolase (rxn00123_c0), EC 3.1.3.74
   Pyridoxal phosphate + H2O => Pyridoxal + Phosphate  (cytosol)
   Genes: WP_101621628.1

6. ATP:pyridoxal 5'-phosphotransferase (rxn00124_c0), EC 2.7.1.35
   ATP + Pyridoxal => ADP + Pyridoxal phosphate + H+  (cytosol)
   Genes: WP_101622880.1

7. O-Phospho-4-hydroxy-L-threonine:2-oxoglutarate aminotransferase (rxn03445_c0), EC 2.6.1.52
   2-Oxoglutarate + 4-(Phosphonooxy)-threonine <=> 2-Oxo-3-hydroxy-4-phosphobutanoate + L-Glutamate  (cytosol)
   Genes: WP_101621413.1

Genes: WP_101621628.1, WP_101622880.1, WP_207764528.1, WP_101621905.1, WP_101621906.1, WP_101621413.1